Nicotinate and nicotinamide metabolism in Leptospira interrogans serovar Lai str. 56601
Subsystem of 189518.3 (emmamglass/PATHGENN), a genome-scale metabolic model of Leptospira interrogans serovar Lai str. 56601. It holds 14 reactions and 19 genes.
The model file names no subsystems; reactions are grouped by the subsystem or pathway that their identifiers have in BiGG, VMH, KEGG or MetaCyc, so a group may be only a fragment of its pathway.
The model names genes by KEGG entries, such as lil:LA_1511. These are probably homologs, not this organism's own genes.

1. L-Aspartate Oxidase, EC 1.4.3.16
   O2 + L-Aspartate → H2O2 + Iminoaspartate  (cytosol)
   Genes: lil:LA_1511

2. Quinolinate Synthase, EC 2.5.1.72
   Iminoaspartate + Glycerone-phosphate → Quinolinate + 2 H2O + Phosphate + H+  (cytosol)
   Genes: lil:LA_0618 or saga:M5M_19155

3. Rxnbwi-19.X, EC 2.7.1.23
   ATP + NAD ⇌ NADP + ADP + H+  (cytosol)
   Genes: afs:AFR_33235 or pcay:FRD00_27810

4. Nad(P)(+) Transhydrogenase (B-Specific), EC 1.6.1.1, 1.6.1.2, 1.6.1.3
   NAD + NADPH ⇌ NADH + NADP  (cytosol)
   Genes: lil:LA_0052 or lil:LA_0334 or lil:LA_0335

5. NAD diphosphatase, EC 3.6.1.22, 3.6.1.9
   H2O + NAD → AMP + 2 H+ + Nicotinamide ribonucleotide  (cytosol)
   Genes: rme:Rmet_0810 or pdag:4362423_01603

6. Atp:Nicotinamide-Nucleotide Adenylyltransferase, Nucleus, EC 2.7.7.1, 2.7.7.18
   Nicotinamide ribonucleotide + ATP ⇌ NAD + PPi  (cytosol)
   Genes: vbc:C5Q97_19795 or lil:LA_0855 or mfw:mflW37_3950

7. Nicotinamide ribonucleotide phosphohydrolase, EC 3.1.3.5
   H2O + Nicotinamide ribonucleotide ⇌ N-Ribosylnicotinamide + Phosphate  (cytosol)
   Genes: pib:BBD41_29180 or lil:LA_3874

8. Nicotinamide-D-ribonucleotide amidohydrolase, EC 3.5.1.42
   H2O + Nicotinamide ribonucleotide ⇌ NH3 + Nicotinate ribonucleotide  (cytosol)
   Genes: lil:LA_1689

9. Atp:Nicotinamide-Nucleotide Adenylyltransferase, Nucleus, EC 2.7.7.1, 2.7.7.18
   Nicotinate ribonucleotide + ATP → Deamido-NAD + PPi  (cytosol)
   Genes: vbc:C5Q97_19795 or lil:LA_0855 or mfw:mflW37_3950

10. Nad(+) Synthase (Glutamine-Hydrolysing), EC 6.3.5.1
   H2O + ATP + L-Glutamine + Deamido-NAD → NAD + PPi + AMP + L-Glutamate + 2 H+  (cytosol)
   Genes: lil:LA_2989

11. Deamino-NAD+ nucleotidohydrolase, EC 3.6.1.22, 3.6.1.9
   H2O + Deamido-NAD ⇌ AMP + 2 H+ + Nicotinate ribonucleotide  (cytosol)
   Genes: rme:Rmet_0810 or pdag:4362423_01603

12. Nicotinate D-ribonucleotide phosphohydrolase, EC 3.1.3.5
   H2O + Nicotinate ribonucleotide → Nicotinate D-ribonucleoside + Phosphate  (cytosol)
   Genes: pib:BBD41_29180 or lil:LA_3874

13. Nicotinate Phosphoribosyltransferase, EC 2.4.2.11
   PPi + Nicotinate ribonucleotide ⇌ PRPP + Niacin  (cytosol)
   Genes: aaxa:NCTC10138_01451

14. nicotinate:cytochrome 6-oxidoreductase (hydroxylating), EC 1.17.2.1
   Niacin + 2 Ferricytochrome + H2O ⇌ 2 Ferrocytochrome + 6-Hydroxynicotinate + 2 H+  (cytosol)
   Genes: pts:CUJ90_21645